Organism: Mus musculus
Category: Metabolic

## Summary
A triglyceride (TG, triacylglycerol, TAG, or triacylglyceride) is an ester derived from glycerol and three fatty acids. Triglycerides are the main constituents of body fat in humans and other animals, as well as vegetable fat. They are also present in the blood to enable the bidirectional transference of adipose fat and blood glucose from the liver, and are a major component of human skin oils (Wikipedia). De novo biosynthesis of triglycerides is also known as the phosphatidic acid pathway, and it is mainly associated with the liver and adipose tissue. All membrane-localized enzymes are coloured dark green in the image. First, dihydroxyacetone phosphate (or glycerone phosphate) from glycolysis is used by the cytosolic enzyme glycerol-3-phosphate dehydrogenase [NAD(+)] to synthesize sn-glycerol 3-phosphate. Second, the mitochondrial outer membrane enzyme glycerol-3-phosphate acyltransferase esterifies an acyl-group to the sn-1 position of sn-glycerol 3-phosphate to form 1-acyl-sn-glycerol 3-phosphate (lysophosphatidic acid or LPA). The next three steps are localized to the endoplasmic reticulum membrane. The enzyme 1-acyl-sn-glycerol-3-phosphate acyltransferase converts LPA into phosphatidic acid (1,2-diacyl-sn-glycerol 3-phosphate) by esterifying an acyl-group to the sn-2 position of the glycerol backbone. Next, magnesium-dependent phosphatidate phosphatase catalyzes the conversion of phosphatidic acid into diacylglycerol. Last, the enzyme diacylglycerol O-acyltransferase synthesizes triacylglycerol from diacylglycerol and a fatty acyl-CoA.

## Reactions and transport
1. NADH + Dihydroxyacetone phosphate + Hydrogen Ion => NAD + Glycerol 3-phosphate; enzyme: Glycerol-3-phosphate dehydrogenase [NAD(+)], cytoplasmic (Gpd1)
2. Eicosanoyl-CoA + Glycerol 3-phosphate => Coenzyme A + LPA(20:0/0:0); enzyme: Glycerol-3-phosphate acyltransferase 1, mitochondrial (Gpam)
3. Transport: LPA(20:0/0:0) [Mitochondrial Outer Membrane] => LPA(20:0/0:0) [Endoplasmic Reticulum Membrane]
4. LPA(20:0/0:0) + Anteisopentacosanoyl-CoA => Coenzyme A + PA(20:0/a-25:0); enzyme: 1-acyl-sn-glycerol-3-phosphate acyltransferase beta (Agpat2)
5. Water + PA(20:0/a-25:0) => DG(20:0/a-25:0/0:0) + Phosphate; enzyme: Phosphatidate phosphatase LPIN1 (Lpin1)
6. DG(20:0/a-25:0/0:0) + Isooctadecanoyl-CoA => Coenzyme A + TG(20:0/a-25:0/i-18:0); enzyme: Diacylglycerol O-acyltransferase 1 (Dgat1)

## Linked pathways
Glycolysis via Dihydroxyacetone phosphate

## Proteins
Diacylglycerol O-acyltransferase 1 (Dgat1, Q9Z2A7); Glycerol-3-phosphate acyltransferase 1, mitochondrial (Gpam, Q61586); Phosphatidate phosphatase LPIN1 (Lpin1, Q91ZP3); 1-acyl-sn-glycerol-3-phosphate acyltransferase beta (Agpat2, Q8K3K7); Glycerol-3-phosphate dehydrogenase [NAD(+)], cytoplasmic (Gpd1, P13707)

## Metabolites
Anteisopentacosanoyl-CoA; Coenzyme A; DG(20:0/a-25:0/0:0); Dihydroxyacetone phosphate; Eicosanoyl-CoA; Glycerol 3-phosphate; Hydrogen Ion; Isooctadecanoyl-CoA; LPA(20:0/0:0); NAD; NADH; PA(20:0/a-25:0); Phosphate; TG(20:0/a-25:0/i-18:0); Water

Pathway: De Novo Triacylglycerol Biosynthesis TG(20:0/a-25:0/i-18:0) (SMP0102041, PW103081)